M_xanthus_model_V5_5 (BondonMickael/M_xanthus-E_coli-Predation): Carotenoid biosynthesis
Organism: an organism or community that the file does not name
5 reactions and 3 genes.
The model file names no subsystems; reactions are grouped by the subsystem or pathway that their identifiers have in BiGG, VMH, KEGG or MetaCyc, so a group may be only a fragment of its pathway.

1. anteisoheptadecanoyl-Diacylglycerol kinase (rxn10254_c), EC 2.7.1.107
   1,2-Dianteisoheptadecanoyl-sn-glycerol + ATP ⇌ 1,2-dianteisoheptadecanoyl-sn-glycerol 3-phosphate + ADP  (cytosol)
   Genes: MXAN_2813

2. Geranylgeranyl-diphosphate:geranylgeranyl-diphosphate geranylgeranyltransferase [c] (rxn01489_c), EC 2.5.1.32, 2.5.1.99
   2 Geranylgeranyl diphosphate → H+ + PPi + Prephytoene diphosphate  (cytosol)
   Genes: MXAN_0896

3. prephytoene diphosphate:geranylgeranyl-diphosphate geranylgeranyltransferase [c] (rxn02945_c), EC 2.5.1.32
   Prephytoene diphosphate → H+ + All-trans-Phytoene + PPi  (cytosol)
   Genes: MXAN_0896

4. prephytoene diphosphate:geranylgeranyl-diphosphate geranylgeranyltransferase [c] (rxn05031_c), EC 2.5.1.32
   Prephytoene diphosphate → Phytoene + H+ + PPi  (cytosol)
   Genes: MXAN_0896

5. 4,4'-diapophytoene:FAD oxidoreductase [c] (rxn16594_c), EC 1.3.8.2
   4,4'-Diapolycopene + FADH2 → 4,4'-Diaponeurosporene + FAD + H+  (cytosol)
   Genes: MXAN_7517